Pathway: Folate biosynthesis - Brevundimonas sp. SGAir0440
KEGG pathway brev00790
Organism: Brevundimonas sp. SGAir0440 (Prokaryotes > Bacteria > Alphaproteobacteria > Brevundimonas)
The steps and any description are KEGG's general ones. This genome's genes are matched to them by orthology.
Class: Metabolism > Metabolism of cofactors and vitamins

## PreQ1 biosynthesis, GTP => 7-Aminomethyl-7-deazaguanine (module M00988, complete in this genome)
1) GTP => Formamidopyrimidine nucleoside triphosphate. GTP + H2O <=> Formamidopyrimidine nucleoside triphosphate (R00428, EC 3.5.4.16). Catalysed by GTP cyclohydrolase IA: folE (E7T10_00155), folE (E7T10_06645).
2) Formamidopyrimidine nucleoside triphosphate => 2,5-Diaminopyrimidine nucleoside triphosphate. Formamidopyrimidine nucleoside triphosphate + H2O <=> 2,5-Diaminopyrimidine nucleoside triphosphate + Formate (R05046, EC 3.5.4.16). Catalysed by GTP cyclohydrolase IA: folE.
3) 2,5-Diaminopyrimidine nucleoside triphosphate <=> 2,5-Diamino-6-(5'-triphosphoryl-3',4'-trihydroxy-2'-oxopentyl)-amino-4-oxopyrimidine (R05048, EC 3.5.4.16). Catalysed by GTP cyclohydrolase IA: folE.
4) 2,5-Diamino-6-(5'-triphosphoryl-3',4'-trihydroxy-2'-oxopentyl)-amino-4-oxopyrimidine => 7,8-Dihydroneopterin 3'-triphosphate. 7,8-Dihydroneopterin 3'-triphosphate + H2O <=> 2,5-Diamino-6-(5'-triphosphoryl-3',4'-trihydroxy-2'-oxopentyl)-amino-4-oxopyrimidine (R04639, EC 3.5.4.16). Catalysed by GTP cyclohydrolase IA: folE.
5) 7,8-Dihydroneopterin 3'-triphosphate => 6-Carboxy-5,6,7,8-tetrahydropterin. 7,8-Dihydroneopterin 3'-triphosphate + H2O <=> 6-Carboxy-5,6,7,8-tetrahydropterin + Acetaldehyde + Triphosphate (R09959, EC 4.1.2.50). Catalysed by 6-pyruvoyltetrahydropterin/6-carboxytetrahydropterin synthase: E7T10_07095.
6) 6-Carboxy-5,6,7,8-tetrahydropterin => 7-Carboxy-7-carbaguanine. 6-Carboxy-5,6,7,8-tetrahydropterin <=> 7-Carboxy-7-carbaguanine + Ammonia (R10002, EC 4.3.99.3). Catalysed by 7-carboxy-7-deazaguanine synthase: queE (E7T10_07090).
7) 7-Carboxy-7-carbaguanine => 7-Cyano-7-carbaguanine. 2 ATP + Ammonia + 7-Carboxy-7-carbaguanine <=> 2 AMP + 2 Diphosphate + 7-Cyano-7-carbaguanine (R09978, EC 6.3.4.20). Catalysed by 7-cyano-7-deazaguanine synthase: queC (E7T10_07085).
8) 7-Cyano-7-carbaguanine => 7-Aminomethyl-7-carbaguanine. 7-Aminomethyl-7-carbaguanine + 2 NADP+ <=> 7-Cyano-7-carbaguanine + 2 NADPH + 2 H+ (R07605, EC 1.7.1.13). Catalysed by 7-cyano-7-deazaguanine reductase: queF (E7T10_07770).

## Tetrahydrofolate biosynthesis, GTP => THF (module M00126, partly present)
1) GTP => Formamidopyrimidine nucleoside triphosphate. Reaction R00428 (folE), as in step 1 of module M00988.
2) Formamidopyrimidine nucleoside triphosphate => 2,5-Diaminopyrimidine nucleoside triphosphate. Reaction R05046 (folE), as in step 2 of module M00988.
3) 2,5-Diaminopyrimidine nucleoside triphosphate => 2,5-Diamino-6-(5'-triphosphoryl-3',4'-trihydroxy-2'-oxopentyl)-amino-4-oxopyrimidine. Reaction R05048 (folE), as in step 3 of module M00988.
4) 2,5-Diamino-6-(5'-triphosphoryl-3',4'-trihydroxy-2'-oxopentyl)-amino-4-oxopyrimidine => 7,8-Dihydroneopterin 3'-triphosphate. Reaction R04639 (folE), as in step 4 of module M00988.
5) 7,8-Dihydroneopterin 3'-triphosphate => Dihydroneopterin phosphate. Reaction R04638. No gene is listed for this step.
6) Dihydroneopterin phosphate => 7,8-Dihydroneopterin. Reaction R04621. No gene is listed for this step.
7) 7,8-Dihydroneopterin => 6-(Hydroxymethyl)-7,8-dihydropterin. 7,8-Dihydroneopterin <=> Glycolaldehyde + 6-(Hydroxymethyl)-7,8-dihydropterin (R03504, EC 4.1.2.25). Catalysed by 7,8-dihydroneopterin aldolase/epimerase/oxygenase: folB (E7T10_13365).
8) 6-(Hydroxymethyl)-7,8-dihydropterin => 6-Hydroxymethyl-7,8-dihydropterin diphosphate. ATP + 6-(Hydroxymethyl)-7,8-dihydropterin <=> AMP + 6-Hydroxymethyl-7,8-dihydropterin diphosphate (R03503, EC 2.7.6.3). Catalysed by 2-amino-4-hydroxy-6-hydroxymethyldihydropteridine diphosphokinase: folK (E7T10_09880).
9) From the product of step 7: 6-(Hydroxymethyl)-7,8-dihydropterin => Dihydropteroate. 6-(Hydroxymethyl)-7,8-dihydropterin + 4-Aminobenzoate <=> Dihydropteroate + H2O (R03066, EC 2.5.1.15). Catalysed by dihydropteroate synthase: folP (E7T10_14840).
10) From the product of step 8: 6-Hydroxymethyl-7,8-dihydropterin diphosphate => Dihydropteroate. 6-Hydroxymethyl-7,8-dihydropterin diphosphate + 4-Aminobenzoate <=> Diphosphate + Dihydropteroate (R03067, EC 2.5.1.15). Catalysed by dihydropteroate synthase: folP.
11) Dihydropteroate => Dihydrofolate. ATP + Dihydropteroate + L-Glutamate <=> ADP + Orthophosphate + Dihydrofolate (R02237, EC 6.3.2.12, 6.3.2.17). Catalysed by dihydrofolate synthase / folylpolyglutamate synthase: E7T10_04000.
12) Dihydrofolate <=> Tetrahydrofolate. Tetrahydrofolate + NAD+ <=> Dihydrofolate + NADH + H+ (R00936, EC 1.5.1.3). Catalysed by dihydrofolate reductase: E7T10_10015. Alternatively: Tetrahydrofolate + NADP+ <=> Dihydrofolate + NADPH + H+ (R00939, EC 1.5.1.3). Catalysed by dihydrofolate reductase: E7T10_10015.

## Further reactions
GTP => 2,5-Diamino-6-(5-phospho-D-ribosylamino)pyrimidin-4(3H)-one. GTP + 4 H2O <=> Formate + 2,5-Diamino-6-(5-phospho-D-ribosylamino)pyrimidin-4(3H)-one + 2 Orthophosphate (R00425, EC 3.5.4.25). Catalysed by 3,4-dihydroxy 2-butanone 4-phosphate synthase / GTP cyclohydrolase II: ribB (E7T10_09505).
7,8-Dihydroneopterin 3'-triphosphate => 6-Pyruvoyltetrahydropterin. 7,8-Dihydroneopterin 3'-triphosphate <=> 6-Pyruvoyltetrahydropterin + Triphosphate (R04286, EC 4.2.3.12). Catalysed by 6-pyruvoyltetrahydropterin/6-carboxytetrahydropterin synthase: E7T10_07095.
7,8-Dihydroneopterin => 7,8-Dihydroxanthopterin. 7,8-Dihydroneopterin + Oxygen <=> 7,8-Dihydroxanthopterin + Formate + Glycolaldehyde (R11037, EC 1.13.11.81). Catalysed by 7,8-dihydroneopterin aldolase/epimerase/oxygenase: folB.
7,8-Dihydroneopterin <=> 7,8-Dihydromonapterin (R11073, EC 5.1.99.8). Catalysed by 7,8-dihydroneopterin aldolase/epimerase/oxygenase: folB.
Dihydrofolate <=> Folate. Dihydrofolate + NAD+ <=> Folate + NADH + H+ (R02235, EC 1.5.1.3). Catalysed by dihydrofolate reductase: E7T10_10015.
Folate => Tetrahydrofolate. Tetrahydrofolate + 2 NAD+ <=> Folate + 2 NADH + 2 H+ (R00937, EC 1.5.1.3). Catalysed by dihydrofolate reductase: E7T10_10015.
Tetrahydrofolate <=> THF-L-glutamate. ATP + Tetrahydrofolate + L-Glutamate <=> ADP + Orthophosphate + THF-L-glutamate (R00942, EC 6.3.2.17). Catalysed by dihydrofolate synthase / folylpolyglutamate synthase: E7T10_04000.
Folate => Tetrahydrofolate. Tetrahydrofolate + 2 NADP+ <=> Folate + 2 NADPH + 2 H+ (R00940, EC 1.5.1.3). Catalysed by dihydrofolate reductase: E7T10_10015.
Dihydrofolate <=> Folate. Dihydrofolate + NADP+ <=> Folate + NADPH + H+ (R02236, EC 1.5.1.3). Catalysed by dihydrofolate reductase: E7T10_10015.
Tetrahydrobiopterin => 4a-Hydroxytetrahydrobiopterin. L-Phenylalanine + Tetrahydrobiopterin + Oxygen <=> L-Tyrosine + 4a-Hydroxytetrahydrobiopterin (R07211, EC 1.14.16.1). Catalysed by phenylalanine-4-hydroxylase: E7T10_12470.
4a-Hydroxytetrahydrobiopterin => Dihydrobiopterin. 4a-Hydroxytetrahydrobiopterin <=> Dihydrobiopterin + H2O (R04734, EC 4.2.1.96). Catalysed by 4a-hydroxytetrahydrobiopterin dehydratase: E7T10_01390.
7,8-Dihydrobiopterin => Tetrahydrobiopterin. Tetrahydrobiopterin + NADP+ <=> 7,8-Dihydrobiopterin + NADPH + H+ (R11765, EC 1.5.1.3). Catalysed by dihydrofolate reductase: E7T10_10015.
Chorismate => 4-Amino-4-deoxychorismate. Chorismate + L-Glutamine <=> 4-Amino-4-deoxychorismate + L-Glutamate (R01716, EC 2.6.1.85). Catalysed by para-aminobenzoate synthetase component I: E7T10_03620.
THF-polyglutamate <=> THF-polyglutamate. ATP + THF-polyglutamate(n) + L-Glutamate <=> ADP + Orthophosphate + THF-polyglutamate(n+1) (R04241, EC 6.3.2.17). Catalysed by dihydrofolate synthase / folylpolyglutamate synthase: E7T10_04000.

## Modules complete in this genome
PreQ1 biosynthesis, GTP => 7-Aminomethyl-7-deazaguanine (M00988)
